Pyrimidine metabolism in Turicibacter sanguinis 2789STDY5834851
Subsystem of EMBL GEMs Turicibacter sanguinis 2789STDY5834851, a genome-scale metabolic model of Turicibacter sanguinis 2789STDY5834851. It holds 5 reactions and 4 genes.
The model file names no subsystems; reactions are grouped by the subsystem or pathway that their identifiers have in BiGG, VMH, KEGG or MetaCyc, so a group may be only a fragment of its pathway.

1. DCMP deaminase, EC 3.5.4.12
   DCMP + H+ + H2O ⇌ DUMP + Ammonium  (cytosol)
   Genes: WP_055243172.1

2. Nucleoside-triphosphatase (UTP), EC 3.6.1.5
   H2O + UTP → H+ + Phosphate + UDP  (cytosol)
   Genes: WP_082411243.1

3. Pyrimidine-nucleoside phosphorylase (cytosine), EC 2.4.2.2
   Cytosine + Alpha-D-Ribose 1-phosphate → Cytidine + Phosphate  (cytosol)
   Genes: WP_055242020.1

4. ITP:cytidine 5'-phosphotransferase, EC 2.7.1.48
   Cytidine + ITP → CMP + H+ + IDP  (cytosol)
   Genes: WP_055243222.1

5. Uridine kinase (ITP:Uridine), EC 2.7.1.48
   ITP + Uridine → H+ + IDP + UMP  (cytosol)
   Genes: WP_055243222.1

Genes: WP_055243172.1, WP_055243222.1, WP_082411243.1, WP_055242020.1